Cardiolipin Biosynthesis CL(16:1(11Z)/16:1(11Z)/20:0/20:1(13Z)) (SMP0011821, PW012679)

Organism: Saccharomyces cerevisiae
Category: Metabolic

Summary
The biosynthesis of cardiolipin (CL) begins in the endoplasmic reticulum. Glycerone phosphate interacts with an NADPH resulting in the release of NADP and glycerol 3-phosphate. Glycerol 3-phosphate reacts with glycerol-3-phosphate O-acyltransferase resulting in the release of 1-acyl-sn-glycerol 3-phosphate (lysophosphatidic acid or LysoPA). The resulting compound reacts with an acyl-CoA via lysophosphatidate acyltransferase, resulting in the release of a phosphatidic acid (PA or 1,2-diacyl-sn-glycerol 3-phosphate). Phosphatidic acid is transported to the mitochondrial outer membrane. Once in, it gets transported into the mitochondrial inner membrane. The phosphatidic acid reacts with cytidine triphosphate through a phosphatidate cytidyltransferase resulting in the release of a CDP-diacylglycerol (CDP-DG). The resulting compound reacts with a glycerol 3-phosphate through a CDP-diacylglycerol-glycerol-3-phosphate 3-phosphatidyltransferase resulting in the release of cytidine monophosphate and phosphatidylglycerophosphate (PGP). PGP reacts with phosphatidylglycerophosphatase GEP4 resulting in the release of phosphatidylglycerol (PG). PG reacts with a CDP-DG through a cardiolipin synthase resulting in the release of CL and cytidine monophosphate. Cardiolipin remodelling begins with the removal of an acyl chain to form 1-monolysocardiolipin (1-MLCL) via the lipase Cld1p. This is followed by the enzyme Taz1p transferring an acyl chain from a phospholipid (e.g. phosphatidylcholine) to reform cardiolipin.

Steps
1. Hydrogen Ion + Glycerone phosphate + NADPH => NADP + Glycerol 3-phosphate
2. (2E)-Hexadecenoyl-CoA + Glycerol 3-phosphate => Coenzyme A + 1-palmitoylglycerol 3-phosphate; catalyst: Glycerol-3-phosphate O-acyltransferase (GPT2, SCT1)
3. Palmityl-CoA + 1-palmitoylglycerol 3-phosphate => Coenzyme A + PA(16:1(11Z)/16:1(11Z)); catalyst: oleoyl-CoA: lysophosphatidate acyltransferase (LOA1, ALE1, TGL4, SLC1, TGL5)
4. Transport: PA(16:1(11Z)/16:1(11Z)) [Mitochondrial Outer Membrane] => PA(16:1(11Z)/16:1(11Z)) [Inner Membrane]; transporter: Ups1/Mdm35p heterodimer (UPS1, MDM35)
5. Transport: PA(16:1(11Z)/16:1(11Z)) [Endoplasmic Reticulum] => PA(16:1(11Z)/16:1(11Z)) [Mitochondrial Outer Membrane]; transporter: ERMES COMPLEX (MMM1, MDM12, MDM10, MDM34)
6. Cytidine triphosphate + Hydrogen Ion + PA(16:1(11Z)/16:1(11Z)) => CDP-DG(16:1(11Z)/16:1(11Z)) + Pyrophosphate; catalyst: Phosphatidate cytidylyltransferase (CDS1, TAM41); EC 2.7.7.41
7. CDP-DG(16:1(11Z)/16:1(11Z)) + Glycerol 3-phosphate => Cytidine monophosphate + Hydrogen Ion + PGP(16:1(11Z)/16:1(11Z)); catalyst: CDP-diacylglycerol--glycerol-3-phosphate 3-phosphatidyltransferase (PGS1); EC 2.7.8.5
8. Water + PGP(16:1(11Z)/16:1(11Z)) => PG(16:1(11Z)/16:1(11Z)) + Phosphate; catalyst: Phosphatidylglycerophosphatase GEP4, mitochondrial (GEP4); EC 3.1.3.27
9. PG(16:1(11Z)/16:1(11Z)) + CDP-DG(20:0/20:1(13Z)) => Cytidine monophosphate + CL(16:1(11Z)/16:1(11Z)/20:0/20:1(13Z)) + Hydrogen Ion; catalyst: Cardiolipin synthase (CMP-forming) (CRD1); EC 2.7.8.41
10. CL(16:1(11Z)/16:1(11Z)/20:0/20:1(13Z)) => CL(16:1(11Z)/16:1(11Z)/20:0/20:1(13Z)) (the change is not specified)
11. CL(16:1(11Z)/16:1(11Z)/20:0/20:1(13Z)) => 1-MLCL(0:0/16:0/16:0/16:0); catalyst: lipase Cldp1 (CENPK1137D_3078)
12. 1-MLCL(0:0/16:0/16:0/16:0) => 2-MLCL(16:0/16:0/16:0/0:0)
13. 2-MLCL(16:0/16:0/16:0/0:0) => 2-MLCL(16:0/16:0/16:0/0:0) (the change is not specified)
14. 2-MLCL(16:0/16:0/16:0/0:0) => CL(16:1(11Z)/16:1(11Z)/20:0/20:1(13Z)); catalyst: transacylase Taz1p (CENPK1137D_1833)

Proteins
Glycerol-3-phosphate O-acyltransferase 2 (GPT2, P36148); Glycerol-3-phosphate O-acyltransferase 1 (SCT1, P32784); acyl-CoA:lyso-phospholipid acyltransferase (ALE1, Q08548); Probable 1-acyl-sn-glycerol-3-phosphate acyltransferase (SLC1, P33333); Lipase 4 (TGL4, P36165); Lysophosphatidic acid:oleoyl-CoA acyltransferase 1 (LOA1, Q06508); Lipase 5 (TGL5, Q12043); CDP-diacylglycerol--glycerol-3-phosphate 3-phosphatidyltransferase (PGS1, P25578); Phosphatidate cytidylyltransferase, mitochondrial (TAM41, P53230); Phosphatidylglycerophosphatase GEP4, mitochondrial (GEP4, P38812); Protein UPS1, mitochondrial (UPS1, Q05776); Mitochondrial distribution and morphology protein 34 (MDM34, P53083); Phosphatidate cytidylyltransferase (CDS1, P38221); Mitochondrial distribution and morphology protein 35 (MDM35, O60200); Maintenance of mitochondrial morphology protein 1 (MMM1, P41800); Mitochondrial distribution and morphology protein 10 (MDM10, P18409); Mitochondrial distribution and morphology protein 12 (MDM12, Q92328); Cardiolipin synthase (CMP-forming) (CRD1, Q07560); lipase Cldp1 (CENPK1137D_3078, N1P9W4); transacylase Taz1p (CENPK1137D_1833, N1NWI7)

Metabolites
(2E)-Hexadecenoyl-CoA; 1-MLCL(0:0/16:0/16:0/16:0); 1-palmitoylglycerol 3-phosphate; 2-MLCL(16:0/16:0/16:0/0:0); CDP-DG(16:1(11Z)/16:1(11Z)); CDP-DG(20:0/20:1(13Z)); CL(16:1(11Z)/16:1(11Z)/20:0/20:1(13Z)); Coenzyme A; Cytidine monophosphate; Cytidine triphosphate; Glycerol 3-phosphate; Glycerone phosphate; Hydrogen Ion; NADP; NADPH; PA(16:1(11Z)/16:1(11Z)); PG(16:1(11Z)/16:1(11Z)); PGP(16:1(11Z)/16:1(11Z)); Palmityl-CoA; Phosphate; Pyrophosphate; Water

References
PMID 24184646